AGORA2 Escherichia coli 4 1 47FAA: Unassigned
Organism: Escherichia coli 4 1 47FAA
5 reactions and 5 genes.

- ATP + proton + Propionate -> Propinol adenylate + Diphosphate in the cytosol. Propanoate:CoA ligase (AMP-forming) irreversible, encoded by HMPREF0986_01004.
- Propinol adenylate + Coenzyme A <-> AMP + proton + Propanoyl-CoA in the cytosol. Propinol Adenylate:Coa Ligase (AMP-Forming) Ec:6.2.1.17 Ec:6.2.1.1, encoded by HMPREF0986_01004. MetaNetX MNXR5630.
- ATP + D-glycerate -> 3-Phospho-D-glycerate + ADP + proton in the cytosol. ATP:(R)-Glycerate 3-Phosphotransferase Ec:2.7.1.31, encoded by HMPREF0986_00295. MetaNetX MNXR2756.
- Isocitrate + Nicotinamide adenine dinucleotide phosphate <-> oxalatosuccinate(3-) + proton + Nicotinamide adenine dinucleotide phosphate - reduced in the cytosol. Isocitrate:NADP+ Oxidoreductase (Decarboxylating) Ec:1.1.1.42, encoded by HMPREF0986_05032 or HMPREF0986_05299 or HMPREF0986_05031. KEGG R01899; MetaNetX MNXR105340.
- oxalatosuccinate(3-) + proton -> 2-Oxoglutarate + Carbon dioxide in the cytosol. Oxalosuccinate:NADP+ Oxidoreductase (Decarboxylating) Ec:1.1.1.42, encoded by HMPREF0986_05032 or HMPREF0986_05299 or HMPREF0986_05031. KEGG R00268; MetaNetX MNXR105305.